One subsystem of AGORA2 Clostridioides difficile 6503, a genome-scale metabolic model of Clostridioides difficile 6503, version 2.01: 4 reactions and 5 genes.

1. D-2,3-Dikety 4-deoxy-epi-inisitol dehydratase, EC 3.7.1.22
   D-2,3-Diketo 4-deoxy-epi-inositol + H2O => 5-Deoxy glucuronic acid + H+  (cytosol)
   Genes: CDF6503_RS0103610

2. ATP:1D-Myo-Inositol-1, 3, 4, 6-Tetrakisphosphate 5-Phosphotransferase, EC 2.7.1.140
   ATP + myo-inositol 1,3,4,6-tetrakisphosphate(8-) => ADP + H+ + myo-inositol 1,3,4,5,6-pentakisphosphate(10-)  (cytosol)
   Genes: CDF6503_RS0107765

3. myo-Inositol-hexakisphosphate 6-phosphohydrolase
   H2O + myo-inositol hexakisphosphate(12-) <=> myo-inositol 1,3,4,5,6-pentakisphosphate(10-) + phosphate  (cytosol)
   Genes: CDF6503_RS0104125 or CDF6503_RS0114340

4. ATP:1-phosphatidyl-1D-myo-inositol-4-phosphate 5-phosphotransferase
   ATP + 1-phosphatidyl-1D-myo-inositol 4-phosphate(3-) <=> ADP + H+ + phosphatidylinositol 4,5-bisphosphate  (cytosol)
   Genes: WP_003428641.1

Genes: CDF6503_RS0103610, CDF6503_RS0107765, CDF6503_RS0104125, CDF6503_RS0114340, WP_003428641.1

Subsystem: Inositol phosphate metabolism